One subsystem of Achromobacter xylosoxidans EHC_G1409 (cristalzucsd/Achromobacter_xylosoxidans), a genome-scale metabolic model of Achromobacter xylosoxidans: 11 reactions and 11 genes.
The model file names no subsystems; reactions are grouped by the subsystem or pathway that their identifiers have in BiGG, VMH, KEGG or MetaCyc, so a group may be only a fragment of its pathway.

1. Glucose 6-phosphate dehydrogenase, EC 1.1.1.363, 1.1.1.49
   NADP+ + D-Glucose 6-phosphate <-> H+ + 6-phospho-D-glucono-1,5-lactone + NADPH  (cytoplasm)
   Genes: fig|222.369.peg.5742

2. 6-phosphogluconolactonase, EC 3.1.1.31
   H2O + 6-phospho-D-glucono-1,5-lactone -> H+ + 6-Phospho-D-gluconate  (cytoplasm)
   Genes: fig|222.369.peg.3810

3. 6-phosphogluconate dehydratase, EC 4.2.1.12
   6-Phospho-D-gluconate -> H2O + 2-Dehydro-3-deoxy-D-gluconate 6-phosphate  (cytoplasm)
   Genes: fig|222.369.peg.3300

4. 2-dehydro-3-deoxy-phosphogluconate aldolase, EC 4.1.2.14, 4.1.2.55
   2-Dehydro-3-deoxy-D-gluconate 6-phosphate -> Glyceraldehyde 3-phosphate + Pyruvate  (cytoplasm)
   Genes: fig|222.369.peg.5159

5. Transaldolase, EC 2.2.1.2
   Glyceraldehyde 3-phosphate + Sedoheptulose 7-phosphate <-> D-Erythrose 4-phosphate + D-Fructose 6-phosphate  (cytoplasm)
   Genes: fig|222.369.peg.3427 or fig|222.369.peg.3427

6. Sedoheptulose 1,7-bisphosphate D-glyceraldehyde-3-phosphate-lyase, EC 4.1.2.13
   Sedoheptulose 1,7-bisphosphate <-> Dihydroxyacetone phosphate + D-Erythrose 4-phosphate  (cytoplasm)
   Genes: fig|222.369.peg.3353

7. Transketolase, EC 2.2.1.1
   D-Xylulose 5-phosphate + D-Erythrose 4-phosphate <-> Glyceraldehyde 3-phosphate + D-Fructose 6-phosphate  (cytoplasm)
   Genes: (fig|222.369.peg.2256 and fig|222.369.peg.2255) or fig|222.369.peg.4966

8. Transketolase, EC 2.2.1.1
   Alpha-D-Ribose 5-phosphate + D-Xylulose 5-phosphate <-> Glyceraldehyde 3-phosphate + Sedoheptulose 7-phosphate  (cytoplasm)
   Genes: fig|222.369.peg.4966 or fig|222.369.peg.2255 or fig|222.369.peg.4966

9. Phosphogluconate dehydrogenase, EC 1.1.1.44, 1.1.1.351
   6-Phospho-D-gluconate + NADP+ -> D-Ribulose 5-phosphate + NADPH + CO2  (cytoplasm)

10. Ribulose 5-phosphate 3-epimerase, EC 5.1.3.1
   D-Ribulose 5-phosphate <-> D-Xylulose 5-phosphate  (cytoplasm)
   Genes: fig|222.369.peg.57

11. Ribose-5-phosphate isomerase, EC 5.3.1.6
   Alpha-D-Ribose 5-phosphate <-> D-Ribulose 5-phosphate  (cytoplasm)
   Genes: fig|222.369.peg.5431

Genes: fig|222.369.peg.5159, fig|222.369.peg.3810, fig|222.369.peg.57, fig|222.369.peg.3427, fig|222.369.peg.4966, fig|222.369.peg.2255, fig|222.369.peg.3300, fig|222.369.peg.5742, fig|222.369.peg.3353, fig|222.369.peg.2256, fig|222.369.peg.5431

Subsystem: Pentose phosphate pathway